One subsystem of Draft network from reut st, a genome-scale metabolic model of Ralstonia pseudosolanacearum GMI1000: 5 reactions and 7 genes.
The model file names no subsystems; reactions are grouped by the subsystem or pathway that their identifiers have in BiGG, VMH, KEGG or MetaCyc, so a group may be only a fragment of its pathway.

- alpha_Aminopropiononitrile + H + 2 H2O -> L_Alanine + Ammonium in the cytosol. nitrilase (EC 3.5.5.1), encoded by RSc2658.
- H + 2 H2O + gamma Amino gamma cyanobutanoate -> Ammonium + L_Glutamate in the cytosol. nitrilase (EC 3.5.5.1), encoded by RSc2658.
- 3 Cyano L alanine + L_Glutamate -> H2O + gamma Glutamyl beta cyanoalanine in the cytosol. gammaglutamyltranspeptidase (EC 2.3.2.2), encoded by (RSc2501) or (RSc2921) or (no_ortholog).
- L_Glutamate + H + 3 Cyano L alanine -> CO2 + gamma Glutamyl betaaminopropiononitrile + H2O in the cytosol. gammaglutamyltranspeptidase (EC 2.3.2.2), encoded by (RSc2501) or (RSc2921) or (no_ortholog).
- H2 + 2 Cyanide + Homocystine -> Thiocyanate + L_Homocysteine + alpha Amino gamma cyanobutanoate + H in the cytosol. acyl dehydratase (EC 4.2.1.-), encoded by (RSc2043) or (RSc2042) or (no_ortholog) or (RSc2872).

Subsystem: Cyanoamino acid metabolism